Cardiolipin Biosynthesis CL(14:0/20:2(11Z,14Z)/22:5(4Z,7Z,10Z,13Z,16Z)/14:0) (PW203509)

Organism: Homo sapiens
Category: Metabolic

Summary:
Cardiolipin (CL) is an important component of the inner mitochondrial membrane where it constitutes about 20% of the total lipid composition. It is essential for the optimal function of numerous enzymes that are involved in mitochondrial energy metabolism (Wikipedia). Cardiolipin biosynthesis occurs mainly in the mitochondria, but there also exists an alternative synthesis route for CDP-diacylglycerol that takes place in the endoplasmic reticulum. This second route may supplement this pathway. All membrane-localized enzymes are coloured dark green in the image. First, dihydroxyacetone phosphate (or glycerone phosphate) from glycolysis is used by the cytosolic enzyme glycerol-3-phosphate dehydrogenase [NAD(+)] to synthesize sn-glycerol 3-phosphate. Second, the mitochondrial outer membrane enzyme glycerol-3-phosphate acyltransferase esterifies an acyl-group to the sn-1 position of sn-glycerol 3-phosphate to form 1-acyl-sn-glycerol 3-phosphate (lysophosphatidic acid or LPA). Third, the enzyme 1-acyl-sn-glycerol-3-phosphate acyltransferase converts LPA into phosphatidic acid (PA or 1,2-diacyl-sn-glycerol 3-phosphate) by esterifying an acyl-group to the sn-2 position of the glycerol backbone. PA is then transferred to the inner mitochondrial membrane to continue cardiolipin synthesis. Fourth, magnesium-dependent phosphatidate cytidylyltransferase catalyzes the conversion of PA into CDP-diacylglycerol. Fifth, CDP-diacylglycerol--glycerol-3-phosphate 3-phosphatidyltransferase synthesizes phosphatidylglycerophosphate (PGP). Sixth, phosphatidylglycerophosphatase and protein-tyrosine phosphatase dephosphorylates PGP to form phosphatidylglycerol (PG). Last, cardiolipin synthase catalyzes the synthesis of cardiolipin by transferring a phosphatidyl group from a second CDP-diacylglycerol to PG. It requires a divalent metal cation cofactor.

Reactions among these elements:
1. Dihydroxyacetone phosphate + NADH => Glycerol 3-phosphate + NAD; catalysed by Glycerol-3-phosphate dehydrogenase [NAD(+)], cytoplasmic (GPD1)
2. Tetradecanoyl-CoA  + Glycerol 3-phosphate => Coenzyme A + LysoPA(14:0/0:0); catalysed by Glycerol-3-phosphate acyltransferase (GPAM), glycerol-3-phosphate acyltransferase
3. LysoPA(14:0/0:0) + Eicosadienoyl-CoA => Coenzyme A + PA(14:0/20:2(11Z,14Z)); catalysed by 1-Acyl-sn-glycerol-3-phosphate acyltransferase epsilon

Proteins:
Glycerol-3-phosphate dehydrogenase [NAD(+)], cytoplasmic (GPD1, P21695); 1-Acyl-sn-glycerol-3-phosphate acyltransferase epsilon (AGPAT5, Q9NUQ2); Phosphatidate cytidylyltransferase 2 (CDS2, O95674); CDP-diacylglycerol--glycerol-3-phosphate 3-phosphatidyltransferase, mitochondrial (PGS1, Q32NB8); Phosphatidylglycerophosphatase and protein-tyrosine phosphatase 1 (PTPMT1, Q8WUK0); Cardiolipin synthase (CRLS1, Q9UJA2); Glycerol-3-phosphate acyltransferase

Genes in the diagram:
GPAM

Metabolites:
Coenzyme A; Cytidine monophosphate; Cytidine triphosphate; Dihydroxyacetone phosphate; Eicosadienoyl-CoA; Glycerol 3-phosphate; Hydrogen Ion; LysoPA(14:0/0:0); NAD; NADH; PA(14:0/20:2(11Z,14Z)); PG(16:0/16:0); Phosphate; Pyrophosphate; Tetradecanoyl-CoA ; Water

References:
PMID 16678169, PMID 21173190, PMID 22409430, PMID 18238778, PMID 16460752